Path2Models BMID000000140246: Reactions with no subsystem (part 6 of 6)
Organism: Rhodopseudomonas palustris (strain BisA53)
825 reactions and 663 genes.

663. MNXR9544_i, EC 4.1.99.18
   diphosphate(3-) + precursor Z ⇌ GTP  (intracellular)
   Genes: MetaCyc_GHR9_2001_MONOMER

664. MNXR63502_i, EC 2.7.7.75
   H(+) + ATP + molybdopterin(3-) ⇌ diphosphate(3-) + adenylyl-molybdopterin  (intracellular)

665. adenylyl-molybdopterin:molybdate molybdate transferase (AMP-forming), EC 2.10.1.1
   H(+) + molybdic acid + adenylyl-molybdopterin ⇌ 3 H(+) + AMP + H2O + MoO2-molybdopterin cofactor  (intracellular)
   Genes: MetaCyc_GHR9_2596_MONOMER

666. MNXR62071_i, EC 2.7.7.19
   ATP + messenger RNA ⇌ diphosphate(3-) + messenger RNA  (intracellular)
   Genes: MetaCyc_GHR9_959_MONOMER

667. MNXR64146_i, EC 6.2.1.-
   diphosphate(3-) + AMP + a (R)-2-hydroxy straight chain 2,3,4-saturated fatty acyl CoA ⇌ CoA + ATP + a (R)-2-hydroxy straight chain 2,3,4-saturated fatty acid  (intracellular)

668. MNXR63715_i, EC 2.5.1.39
   4-hydroxybenzoate + all-trans-Heptaprenyl diphosphate ⇌ diphosphate(3-) + 3-heptaprenyl-4-hydroxybenzoate  (intracellular)
   Genes: MetaCyc_GHR9_890_MONOMER

669. MNXR56197_i, EC 2.5.1.39
   H(+) + diphosphate(3-) + 3-decaprenyl-4-hydroxybenzoate ⇌ 4-hydroxybenzoate + all-trans-decaprenyl diphosphate  (intracellular)
   Genes: MetaCyc_GHR9_890_MONOMER

670. MNXR21421_i, EC 2.5.1.39
   4-hydroxybenzoate + a polyisoprenyl diphosphate ⇌ diphosphate(3-) + a 4-hydroxy-3-polyprenylbenzoate  (intracellular)
   Genes: MetaCyc_GHR9_890_MONOMER

671. MNXR20434_i, EC 2.7.7.42
   ATP + a glutamine synthase ⇌ diphosphate(3-) + adenylyl-glutamine synthase  (intracellular)
   Genes: MetaCyc_GHR9_1961_MONOMER

672. MNXR14612_i, EC 2.7.7.48, 2.7.7.6
   diphosphate(3-) + RNA ⇌ RNA + ribonucleoside triphosphate  (intracellular)
   Genes: MetaCyc_GHR9_434_MONOMER or MetaCyc_GHR9_3060_MONOMER or MetaCyc_GHR9_3597_MONOMER or MetaCyc_GHR9_3631_MONOMER or MetaCyc_GHR9_3632_MONOMER

673. MNXR17217_i, EC 2.7.7.56, 2.7.7.8
   RNA + ribonucleoside diphosphate ⇌ RNA + phosphate  (intracellular)
   Genes: MetaCyc_GHR9_356_MONOMER or MetaCyc_GHR9_195_MONOMER

674. MNXR61660_i, EC 3.1.27.1, 3.1.27.5
   RNA + H2O ⇌ a 3' phosphooligonucleotide + nucleoside 3'-phosphate  (intracellular)
   Genes: MetaCyc_GHR9_3012_MONOMER

675. ATP:nucleoside-diphosphate phosphotransferase, EC 2.7.4.6
   H(+) + ATP + ribonucleoside diphosphate ⇌ ribonucleoside triphosphate + ADP  (intracellular)
   Genes: MetaCyc_GHR9_3320_MONOMER

676. 2'-Deoxyribonucleoside triphosphate:oxydized-thioredoxin 2'-oxidoreductase, EC 1.17.4.2
   thioredoxin + ribonucleoside triphosphate ⇌ thioredoxin disulfide + H2O + 2'-deoxyribonucleoside triphosphate  (intracellular)
   Genes: MetaCyc_GHR9_3210_MONOMER or MetaCyc_GHR9_3209_MONOMER

677. MNXR64198_i
   thioredoxin ⇌ thioredoxin disulfide + 2 e(-)  (intracellular)

678. 2'-Deoxyribonucleoside diphosphate:oxidized-thioredoxin 2'-oxidoreductase, EC 1.17.4.1
   thioredoxin + ribonucleoside diphosphate ⇌ thioredoxin disulfide + H2O + 2'-deoxyribonucleoside diphosphate  (intracellular)
   Genes: MetaCyc_GHR9_3210_MONOMER or MetaCyc_GHR9_2522_MONOMER

679. MNXR63932_i, EC 2.7.7.41
   H(+) + a 1,2-diacylglycerol-3-phosphate + CTP(3-) ⇌ diphosphate(3-) + a CDP-2,3,4-saturated-diacylglycerol  (intracellular)
   Genes: MetaCyc_GHR9_2582_MONOMER

680. MNXR61616_i, EC 2.7.7.61
   2 H(+) + a citrate lyase apo-[acyl-carrier protein] + 2'-(5''-triphosphoribosyl)-3'-dephospho-CoA ⇌ diphosphate(3-) + a citrate lyase holo-[acyl-carrier protein]  (intracellular)
   Genes: MetaCyc_GHR9_3464_MONOMER

681. MNXR55353_i, EC 6.2.1.3
   diphosphate(3-) + (Z)-15-tetracosenoyl-CoA + AMP ⇌ CoA + ATP + nervonate  (intracellular)
   Genes: MetaCyc_GHR9_1800_MONOMER or MetaCyc_GHR9_3862_MONOMER

682. RXN66-484
   pristanate + CoA + ATP ⇌ pristanoyl-CoA + diphosphate(3-) + AMP  (intracellular)
   Genes: MetaCyc_GHR9_1800_MONOMER or MetaCyc_GHR9_3862_MONOMER

683. RXN66-480
   phytenate: C20H37O2 + ATP + CoA ⇌ phytenoyl-CoA: C41H68N7O17P3S + AMP + diphosphate(3-)  (intracellular)
   Genes: MetaCyc_GHR9_1800_MONOMER or MetaCyc_GHR9_3862_MONOMER

684. MNXR1994_i, EC 6.2.1.3
   caprate + CoA + ATP ⇌ diphosphate(3-) + AMP + decanoyl-CoA  (intracellular)
   Genes: MetaCyc_GHR9_1800_MONOMER or MetaCyc_GHR9_3862_MONOMER

685. MNXR1984_i, EC 3.1.2.2, 3.1.2.20
   H2O + decanoyl-CoA ⇌ H(+) + caprate + CoA  (intracellular)

686. MNXR62726_i, EC 6.2.1.3
   diphosphate(3-) + AMP + eicosapentaenoyl-CoA ⇌ CoA + all-cis-5,8,11,14,17-icosapentaenoate + ATP  (intracellular)
   Genes: MetaCyc_GHR9_1800_MONOMER or MetaCyc_GHR9_3862_MONOMER

687. MNXR63924_i, EC 2.4.1.-
   2 H(+) + diphosphate(3-) + AMP + glutamyl-queuosine at position 34 of a tRNAAsp ⇌ ATP + L-glutamate + queuosine at position 34 of a tRNAAsp  (intracellular)
   Genes: MetaCyc_GHR9_4905_MONOMER

688. MNXR37935_i, EC 6.3.2.17
   a 5,10-methylene-tetrahydrofolate + ATP + L-glutamate ⇌ a 5,10-methylene-tetrahydrofolate + ADP + phosphate  (intracellular)
   Genes: MetaCyc_GHR9_115_MONOMER or MetaCyc_GHR9_462_MONOMER

689. MNXR37110_i, EC 6.3.2.17
   ATP + an N10-formyl-tetrahydrofolate + L-glutamate ⇌ ADP + an N10-formyl-tetrahydrofolate + phosphate  (intracellular)
   Genes: MetaCyc_GHR9_115_MONOMER or MetaCyc_GHR9_462_MONOMER

690. MNXR22733_i, EC 3.5.4.9
   5,10-methenyl-tetrahydropteroyl-[γ-Glu](n) + H2O ⇌ an N10-formyl-tetrahydrofolate  (intracellular)
   Genes: MetaCyc_GHR9_47_MONOMER

691. MNXR37108_i, EC 6.3.2.17
   a tetrahydrofolate-glutamate + ATP + L-glutamate ⇌ a tetrahydrofolate-glutamate + ADP + phosphate  (intracellular)
   Genes: MetaCyc_GHR9_115_MONOMER or MetaCyc_GHR9_462_MONOMER

692. MNXR55347_i, EC 6.2.1.3
   diphosphate(3-) + AMP + α-linolenoyl-CoA ⇌ CoA + ATP + alpha-linolenate  (intracellular)
   Genes: MetaCyc_GHR9_1800_MONOMER or MetaCyc_GHR9_3862_MONOMER

693. MNXR24306_i, EC 3.1.26.12
   a polycistronic tRNA precursor ⇌ a polycistronic tRNA precursor + a tRNA precursor with a 5' extension and a long 3' trailer  (intracellular)
   Genes: MetaCyc_GHR9_3012_MONOMER

694. MNXR21031_i
   (5-hydroxyindol-3-yl)acetaldehyde + L-cysteine zwitterion ⇌ 5-hydroxyindole thiazolidine carboxylate + H2O  (intracellular)

695. MNXR21811_i, EC 1.8.99.1
   3 H2O + [DsrC] persulfide ⇌ HSO(3)(-) + a DsrC protein with an intramolecular disulfide bond  (intracellular)
   Genes: MetaCyc_GHR9_1782_MONOMER

696. MNXR37478_i
   a DsrC protein with an intramolecular disulfide bond + hydrogen sulfide ⇌ [DsrC] persulfide  (intracellular)

697. MNXR23192_i
   H(+) + HSO(3)(-) ⇌ HSO(3)(-)  (intracellular)

698. MNXR37202_i, EC 2.3.1.-
   (KDO)2-(palmitoleoyl-myristoyl)-lipid A + holo-[acyl-carrier protein] ⇌ a myristoyl-[acp] + (KDO)2-(palmitoleoyl)-lipid IVA  (intracellular)

699. MNXR37201_i, EC 2.3.1.-
   holo-[acyl-carrier protein] + Kdo2-lipid A(6-) ⇌ (KDO)2-(lauroyl)-lipid IVA + a myristoyl-[acp]  (intracellular)

700. MNXR22800_i
   2 a biotinylated [BCCP monomer] ⇌ a biotinylated [BCCP dimer]  (intracellular)

701. MNXR22554_i, EC 3.5.3.1
   H(+) + urea + L-canaline ⇌ L-canavanine + H2O  (intracellular)
   Genes: MetaCyc_GHR9_2703_MONOMER

702. glycinamide ribonucleotide transformylase, EC 2.1.2.-
   H(+) + N(2)-formyl-N(1)-(5-phospho-D-ribosyl)glycinamide(2-) + ADP + phosphate ⇌ ATP + formate + N(1)-(5-phospho-D-ribosyl)glycinamide(1-)  (intracellular)
   Genes: MetaCyc_GHR9_4130_MONOMER

703. MNXR55516_i, EC 1.1.5.3, 1.1.99.5
   Ubiquinone-8 + sn-glycerol 3-phosphate(2-) ⇌ ubiquinol-8 + glycerone phosphate  (intracellular)
   Genes: MetaCyc_GHR9_1395_MONOMER

704. MNXR49865_i, EC 1.1.5.3
   glycerone phosphate + an electron-transfer-related quinol ⇌ an electron-transfer-related quinone + sn-glycerol 3-phosphate(2-)  (intracellular)
   Genes: MetaCyc_GHR9_1395_MONOMER

705. MNXR63856_i
   sn-glycerol 1-phosphate(2-) + a diacylglycerol prolipoprotein ⇌ a prolipoprotein + sn-glycerol 3-phosphate(2-)  (intracellular)
   Genes: MetaCyc_GHR9_1451_MONOMER

706. Glycerophosphodiester glycerophosphohydrolase, EC 3.1.4.46
   H2O + glycerol 1-phosphodiester ⇌ H(+) + sn-glycerol 3-phosphate(2-) + a primary alcohol  (intracellular)
   Genes: MetaCyc_GHR9_3425_MONOMER

707. phosphate-monoester phosphohydrolase, EC 3.1.3.1, 3.1.3.2
   a primary alcohol + phosphate ⇌ phosphate monoester (0) + H2O  (intracellular)
   Genes: MetaCyc_GHR9_2729_MONOMER

708. RXN-13805
   hexadecanedioyl-CoA: C37H60N7O19P3S + sn-glycerol 3-phosphate(2-) ⇌ CoA + 1-C16:0-DCA-2-LPA: C19H35O9P  (intracellular)
   Genes: MetaCyc_GHR9_2855_MONOMER or MetaCyc_GHR9_3408_MONOMER

709. MNXR22557_i
   pyruvate + hydroxylamine ⇌ H2O + pyruvate oxime  (intracellular)

710. 3-mercaptopyruvate:cyanide sulfurtransferase, EC 2.8.1.2
   H(+) + pyruvate + isothiocyanic acid ⇌ H(+) + 3-mercaptopyruvate + hydrogen cyanide  (intracellular)
   Genes: MetaCyc_GHR9_2052_MONOMER

711. MNXR63102_i, EC 3.2.1.21
   H2O + (R)-4-hydroxymandelonitrile beta-D-glucoside ⇌ beta-D-glucose + hydrogen cyanide + 4-hydroxybenzaldehyde  (intracellular)
   Genes: MetaCyc_GHR9_4668_MONOMER

712. MNXR63103_i, EC 3.2.1.21
   H2O + linustatin ⇌ beta-D-glucose + linamarin  (intracellular)
   Genes: MetaCyc_GHR9_4668_MONOMER

713. cellobiose glucohydrolase, EC 3.2.1.108, 3.2.1.21, 3.2.1.74
   2 beta-D-glucose ⇌ beta-cellobiose + H2O  (intracellular)
   Genes: MetaCyc_GHR9_4668_MONOMER

714. MNXR49061_i, EC 3.2.1.21
   beta-D-glucose + a non glucosylated glucose acceptor ⇌ beta-D-glucoside + H2O  (intracellular)
   Genes: MetaCyc_GHR9_4668_MONOMER

715. MNXR23025_i, EC 3.2.1.21
   H2O + cis-beta-D-glucosyl-2-hydroxycinnamate ⇌ beta-D-glucose + cis-2-coumarate  (intracellular)
   Genes: MetaCyc_GHR9_4668_MONOMER

716. MNXR63104_i, EC 3.2.1.21
   H2O + neolinustatin ⇌ beta-D-glucose + lotaustralin  (intracellular)
   Genes: MetaCyc_GHR9_4668_MONOMER

717. MNXR61809_i, EC 3.4.24.57
   H2O + a O-sialoglycoprotein ⇌ a peptide  (intracellular)
   Genes: MetaCyc_GHR9_67_MONOMER

718. MNXR61747_i, EC 3.4.11.5
   L-proline + a peptide ⇌ a L-prolyl peptide + H2O  (intracellular)
   Genes: MetaCyc_GHR9_3745_MONOMER

719. MNXR61880_i, EC 2.3.2.8
   protein polypeptide chain + Arg-tRNA(Arg) ⇌ tRNA(Arg) + a [protein]-L-arginine  (intracellular)
   Genes: MetaCyc_GHR9_3044_MONOMER

720. L-Leucyl-tRNA:protein leucyltransferase, EC 2.3.2.6
   Leu-tRNA(Leu) + protein polypeptide chain ⇌ L-leucyl-protein + polynucleotide  (intracellular)
   Genes: MetaCyc_GHR9_3027_MONOMER

721. MNXR61873_i, EC 3.1.1.29
   H2O + N-substituted aminoacyl-tRNA ⇌ an N-substituted amino acid + polynucleotide  (intracellular)
   Genes: MetaCyc_GHR9_1455_MONOMER

722. MNXR63853_i
   polynucleotide ⇌ tRNA containing 5,6-dihydrouridine  (intracellular)
   Genes: MetaCyc_GHR9_1993_MONOMER

723. ATP:protein phosphotransferase, EC 2.7.1.13, 2.7.11.1, 2.7.11.10, 2.7.11.11, 2.7.11.12, 2.7.11.13, 2.7.11.17, 2.7.11.21, 2.7.11.22, 2.7.11.24, 2.7.11.25, 2.7.11.30, 2.7.11.8, 2.7.11.9, 2.7.12.1, 2.7.12.2
   ATP + protein polypeptide chain ⇌ a phosphoprotein + ADP  (intracellular)
   Genes: MetaCyc_GHR9_838_MONOMER or MetaCyc_GHR9_3971_MONOMER

724. MNXR20655_i, EC 1.8.4.-
   2 glutathione + an oxidized glutaredoxin ⇌ glutathione disulfide(2-) + a reduced glutaredoxin  (intracellular)

725. MNXR24028_i, EC 1.20.4.1
   H2O + arsenite(1-) + an oxidized glutaredoxin ⇌ a reduced glutaredoxin + arsenate(2-)  (intracellular)
   Genes: MetaCyc_GHR9_3694_MONOMER

726. citrate hydroxymutase, EC 4.2.1.3
   isocitrate(3-) ⇌ citrate  (intracellular)
   Genes: RPE_0310

727. 3-isopropylmalate dehydratase, EC 4.2.1.33
   (2S)-2-isopropylmalate(2-) ⇌ (2R,3S)-3-isopropylmalate(2-)  (intracellular)
   Genes: RPE_0332 or RPE_0339 or MetaCyc_GHR9_335_MONOMER or MetaCyc_GHR9_342_MONOMER

728. MNXR20312_i
   a protein with oxidized disulfide bonds ⇌ a protein with reduced sulfide groups  (intracellular)
   Genes: MetaCyc_GHR9_21_MONOMER or MetaCyc_GHR9_1598_MONOMER or MetaCyc_GHR9_2322_MONOMER or MetaCyc_GHR9_4831_MONOMER

729. MNXR2316_i, EC 6.3.3.2
   (6R)-5,10-methenyltetrahydrofolate + ADP + phosphate ⇌ (6S)-5-formyltetrahydrofolate(2-) + ATP  (intracellular)
   Genes: MetaCyc_GHR9_4825_MONOMER

730. N-(6-aminohexanoyl)-6-aminohexanoate amidohydrolase, EC 3.5.1.46
   H2O + N-(6-aminohexanoyl)-6-aminohexanoic acid zwitterion ⇌ 2 6-aminohexanoic acid zwitterion  (intracellular)
   Genes: MetaCyc_GHR9_4671_MONOMER

731. MNXR1986_i, EC 3.1.2.2, 3.1.2.20
   H2O + myristoyl-CoA(4-) ⇌ H(+) + CoA + myristate  (intracellular)
   Genes: MetaCyc_GHR9_409_MONOMER

732. MNXR22139_i, EC 3.2.1.81
   H2O + an agarose ⇌ neoagarotetraose + neoagarohexaose  (intracellular)
   Genes: MetaCyc_GHR9_4669_MONOMER

733. MNXR22138_i, EC 3.2.1.81
   H2O + an agarose ⇌ neoagarobiose + neoagarotetraose  (intracellular)
   Genes: MetaCyc_GHR9_4669_MONOMER

734. MNXR22141_i, EC 3.2.1.159
   beta-D-galactose + 3,6-anhydro-α-L-galactopyranose ⇌ neoagarobiose + H2O  (intracellular)

735. MNXR22142_i, EC 3.2.1.159
   H2O + neoagarotetraose ⇌ agarotriose + 3,6-anhydro-α-L-galactopyranose  (intracellular)

736. MNXR8724_i, EC 3.2.1.159
   H2O + neoagarohexaose ⇌ agaropentaose + 3,6-anhydro-α-L-galactopyranose  (intracellular)

737. MNXR36885_i, EC 3.2.1.159
   H2O + a neoagaro-oligosaccharide ⇌ agarobiose + 3,6-anhydro-α-L-galactopyranose + D-galactopyranose  (intracellular)

738. MNXR19797_i, EC 3.2.1.81
   H2O + an agarose ⇌ a neoagaro-oligosaccharide  (intracellular)
   Genes: MetaCyc_GHR9_4669_MONOMER

739. MNXR22137_i, EC 3.2.1.178
   α-L-galactopyranose-6-sulfate-(1,3)-β-D-galactose + a neoagaro-oligosaccharide ⇌ a porphyran + H2O  (intracellular)

740. MNXR62606_i, EC 3.1.1.29
   H2O + Asn-tRNA(Asn) ⇌ 2 H(+) + L-asparagine zwitterion + tRNA(Asn)  (intracellular)
   Genes: MetaCyc_GHR9_1455_MONOMER

741. MNXR1985_i, EC 2.3.1.16, 3.1.2.2, 3.1.2.20
   H2O + lauroyl-CoA(4-) ⇌ H(+) + CoA + laurate  (intracellular)

742. MNXR24544_i, EC 2.3.1.-
   a (R)-3-hydroxylignoceroyl-[acp] ⇌ a trans-tetracos-2-enoyl-[acp] + H2O  (intracellular)

743. MNXR24494_i, EC 2.3.1.-
   a (R)-3-hydroxyarachidoyl-[acp] ⇌ a trans-eicos-2-enoyl-[acp] + H2O  (intracellular)

744. MNXR20028_i, EC 4.2.99.18
   a 3'-terminal unsaturated sugar + a 5'-phosphopolynucleotide ⇌ a DNA containing abasic site  (intracellular)
   Genes: MetaCyc_GHR9_493_MONOMER

745. MNXR24194_i, EC 5.99.1.-
   a DNA segment ⇌ a DNA segment in reverse orientation  (intracellular)
   Genes: MetaCyc_GHR9_1051_MONOMER or MetaCyc_GHR9_1095_MONOMER or MetaCyc_GHR9_1611_MONOMER

746. MNXR20037_i, EC 5.3.3.14
   a cis-Δ3-decenoyl-[acp] ⇌ a trans-Δ2-decenoyl-[acp]  (intracellular)

747. MNXR62102_i, EC 2.5.1.17
   ATP + cob(I)yrinate a,c-diamide ⇌ adenosylcob(III)yrinate a,c-diamide + triphosphate(4-)  (intracellular)
   Genes: MetaCyc_GHR9_4901_MONOMER or MetaCyc_GHR9_2256_MONOMER

748. MNXR24190_i, EC 6.5.1.-
   a 3' half-tRNA molecule with a hydroxyl on its 5' end ⇌ a ligated tRNA  (intracellular)
   Genes: MetaCyc_GHR9_305_MONOMER

749. MNXR22310_i, EC 5.3.3.1
   cholest-4-en-3-one ⇌ cholest-5-en-3-one  (intracellular)

750. ATP:1,6-anhydro-N-acetylmuramate 6-phosphotransferase, EC 2.7.1.170
   H2O + 1,6-anhydro-N-acetyl-beta-muramate + ATP ⇌ H(+) + N-acetyl-beta-muramate 6-phosphate + ADP  (intracellular)
   Genes: MetaCyc_GHR9_3004_MONOMER

751. MNXR61477_i, EC 3.8.1.10, 3.8.1.2
   H2O + an (S)-2-haloacid ⇌ (R)-2-hydroxyacid + halide  (intracellular)
   Genes: MetaCyc_GHR9_2968_MONOMER

752. RXN-14006
   S-methyl-5-thio-D-ribulose 1-phosphate(2-) ⇌ 1-methylthio-xylulose 5-phosphate: C6H11O7PS  (intracellular)
   Genes: MetaCyc_GHR9_3715_MONOMER

753. MNXR20621_i, EC 1.11.1.7
   2 H2O + 2 a phenoxyl radical of a phenolic donor ⇌ a phenolic donor + hydrogen peroxide  (intracellular)
   Genes: MetaCyc_GHR9_1022_MONOMER or MetaCyc_GHR9_4374_MONOMER or MetaCyc_GHR9_4020_MONOMER

754. MNXR24228_i, EC 3.5.1.28
   GlcNAc-1,6-anhMurNAc-L-Ala-γ-D-Glu-DAP-D-Ala + H2O ⇌ N-acetyl-β-D-glucosamine(anhydrous)-N-acetylmuramate + L-alanyl-gamma-D-glutamyl-meso-diaminopimelate-D-alanine  (intracellular)
   Genes: MetaCyc_GHR9_2116_MONOMER or MetaCyc_GHR9_3011_MONOMER

755. MNXR63890_i, EC 3.2.1.52
   N-acetyl-beta-D-glucosamine + 1,6-anhydro-N-acetyl-beta-muramate ⇌ N-acetyl-β-D-glucosamine(anhydrous)-N-acetylmuramate + H2O  (intracellular)
   Genes: MetaCyc_GHR9_2719_MONOMER

756. MNXR22368_i, EC 5.3.3.1
   3-oxo-24-ethyl-cholest-5-ene ⇌ 3-oxo-24-ethyl-cholest-4-ene  (intracellular)

757. MNXR24434_i, EC 3.1.3.12
   trehalose-trans-methoxy-mono-mycolate + phosphate ⇌ 6-O-trans-methoxy-mycolyl-trehalose-6-phosphate + H2O  (intracellular)
   Genes: MetaCyc_GHR9_4600_MONOMER

758. MNXR20666_i, EC 3.1.3.48
   H2O + a protein-L-tyrosine phosphate ⇌ a [protein]-L-tyrosine + phosphate  (intracellular)
   Genes: MetaCyc_GHR9_2433_MONOMER or MetaCyc_GHR9_3695_MONOMER or MetaCyc_GHR9_4529_MONOMER

759. MNXR24433_i, EC 3.1.3.12
   trehalose-cis-methoxy-mono-mycolate + phosphate ⇌ 6-O-cis-methoxy-mycolyl-trehalose-6-phosphate + H2O  (intracellular)
   Genes: MetaCyc_GHR9_4600_MONOMER

760. MNXR62032_i, EC 5.1.99.1
   (S)-methylmalonyl-CoA ⇌ (R)-methylmalonyl-CoA  (intracellular)
   Genes: MetaCyc_GHR9_2563_MONOMER

761. MNXR24436_i, EC 3.1.3.12
   trehalose-trans-keto-mono-mycolate + phosphate ⇌ 6-O-trans-keto-mycolyl-trehalose-6-phosphate + H2O  (intracellular)
   Genes: MetaCyc_GHR9_4600_MONOMER

762. MNXR56429_i, EC 3.1.3.3
   H(+) + serine zwitterion + phosphate ⇌ H(+) + O-phosphonatooxyserine(2-) + H2O  (intracellular)
   Genes: MetaCyc_GHR9_2204_MONOMER

763. MNXR61838_i, EC 5.99.1.3
   ATP + double-stranded DNA ⇌ a negatively supercoiled DNA + ADP + phosphate  (intracellular)
   Genes: MetaCyc_GHR9_2793_MONOMER or MetaCyc_GHR9_5_MONOMER or MetaCyc_GHR9_2979_MONOMER

764. MNXR20040_i, EC 5.99.1.2
   a negatively supercoiled DNA ⇌ a relaxed DNA  (intracellular)
   Genes: MetaCyc_GHR9_2983_MONOMER or MetaCyc_GHR9_3050_MONOMER or MetaCyc_GHR9_3412_MONOMER

765. MNXR24432_i, EC 3.1.3.12
   alpha,alpha'-trehalose 6-mycolate + phosphate ⇌ 6-O-mycolyl-trehalose-6-phosphate + H2O  (intracellular)
   Genes: MetaCyc_GHR9_4600_MONOMER

766. MNXR49579_i, EC 3.2.1.-
   H2O + xyloglucan ⇌ a xyloglucan cellotetraose  (intracellular)

767. MNXR61727_i, EC 3.2.1.8
   H2O + a (1→4)-β-D-xylan ⇌ xylotetraose  (intracellular)

768. MNXR24435_i, EC 3.1.3.12
   trehalose-cis-keto-mono-mycolate + phosphate ⇌ 6-O-cis-keto-mycolyl-trehalose-6-phosphate + H2O  (intracellular)
   Genes: MetaCyc_GHR9_4600_MONOMER

769. MNXR22786_i
   H(+) + ribose-1-arsenate + dihydrolipoate ⇌ lipoate + aldehydo-D-ribose + arsenite(1-)  (intracellular)
   Genes: MetaCyc_GHR9_3694_MONOMER

770. MNXR24255_i
   beta-D-ribose ⇌ aldehydo-D-ribose  (intracellular)

771. MNXR6175_i, EC 3.2.2.3
   H2O + uridine ⇌ uracil + aldehydo-D-ribose  (intracellular)

772. MNXR5507_i, EC 3.2.2.-
   H2O + cytidine ⇌ aldehydo-D-ribose + cytosine  (intracellular)

773. MNXR24096_i, EC 1.14.13.105
   H(+) + 3-isopropenyl-6-oxoheptanoate ⇌ 7-hydroxy-4-isopropenyl-7-methyloxepan-2-one  (intracellular)

774. D-glycero-beta-D-manno-heptose-7-phosphate aldose-ketose-isomerase, EC 5.3.1.28
   sedoheptulose 7-phosphate(2-) ⇌ D-glycero-D-manno-heptose 7-phosphate  (intracellular)
   Genes: MetaCyc_GHR9_1523_MONOMER

775. MNXR58824_i, EC 2.7.1.167
   H(+) + D-glycero-beta-D-manno-heptose 1,7-bisphosphate + ADP ⇌ D-glycero-D-manno-heptose 7-phosphate + ATP  (intracellular)
   Genes: MetaCyc_GHR9_1470_MONOMER

776. MNXR63918_i, EC 3.1.2.-
   H2O + 3-trans,5-cis-tetradecadienoyl-CoA ⇌ H(+) + CoA + 3-trans,5-cis-tetradecadienoate  (intracellular)

777. MNXR63919_i
   3-trans,5-cis-tetradecadienoyl-CoA ⇌ 2-trans,5-cis-tetradecadienoyl-CoA  (intracellular)

778. MNXR24269_i
   H2O + 2-trans,5-cis-tetradecadienoyl-CoA ⇌ 3-hydroxy-5-cis-tetradecenoyl-CoA  (intracellular)
   Genes: MetaCyc_GHR9_124_MONOMER or MetaCyc_GHR9_622_MONOMER or MetaCyc_GHR9_1009_MONOMER or MetaCyc_GHR9_1089_MONOMER or MetaCyc_GHR9_1853_MONOMER or MetaCyc_GHR9_1992_MONOMER or MetaCyc_GHR9_2886_MONOMER or MetaCyc_GHR9_3858_MONOMER

779. MNXR20792_i
   (S)-4,5-dihydroxypentane-2,3-dione ⇌ (2S,4S)-2-methyl-2,4-dihydroxydihydrofuran-3-one  (intracellular)

780. MNXR20794_i
   H2O + (2S,4S)-2-methyl-2,4-dihydroxydihydrofuran-3-one ⇌ (2S,4S)-2-methyl-2,3,3,4-tetrahydroxytetrahydrofuran  (intracellular)

781. MNXR63184_i
   2-acylglycerol ⇌ a monoacylglycerol  (intracellular)

782. MNXR62124_i
   (S)-4,5-dihydroxypentane-2,3-dione ⇌ (2R,4S)-2-methyl-2,4-dihydroxydihydrofuran-3-one  (intracellular)

783. MNXR62125_i
   H2O + (2R,4S)-2-methyl-2,4-dihydroxydihydrofuran-3-one ⇌ (2R,4S)-2-methyltetrahydrofuran-2,3,3,4-tetrol  (intracellular)

784. MNXR63873_i, EC 2.7.7.-
   single-stranded DNA ⇌ a short RNA Segment  (intracellular)
   Genes: MetaCyc_GHR9_1072_MONOMER

785. MNXR20475_i, EC 2.7.1.95
   H(+) + a kanamycin-3-phosphate + ADP ⇌ kanamycins + ATP  (intracellular)
   Genes: MetaCyc_GHR9_1721_MONOMER or MetaCyc_GHR9_3654_MONOMER

786. MNXR24216_i, EC 3.2.2.20
   3-methyladenine + a DNA containing a purinic site ⇌ a DNA with alkylated adenine + H2O  (intracellular)
   Genes: MetaCyc_GHR9_4438_MONOMER

787. MNXR61645_i, EC 3.1.21.1
   double-stranded DNA ⇌ a 5' phosphodinucleotide + a 5'-phosphooligonucleotide  (intracellular)
   Genes: MetaCyc_GHR9_3570_MONOMER

788. MNXR63859_i, EC 3.1.11.5
   double-stranded DNA ⇌ a 5'-phosphooligonucleotide  (intracellular)
   Genes: MetaCyc_GHR9_990_MONOMER

789. MNXR49336_i, EC 5.2.1.8
   peptidylproline (ω = 180) ⇌ peptidylproline (ω = 0)  (intracellular)
   Genes: MetaCyc_GHR9_2798_MONOMER or MetaCyc_GHR9_2737_MONOMER

790. RXN-13908
   10-formyltetrahydrofolate-4a-carbinolamine: C20H21N7O8 ⇌ q-10-formyldihydrofolate: C20H19N7O7 + H2O  (intracellular)
   Genes: MetaCyc_GHR9_2734_MONOMER

791. D-arabinose-5-phosphate aldose-ketose-isomerase, EC 5.3.1.13
   D-arabinose 5-phosphate ⇌ D-ribulose 5-phosphate(2-)  (intracellular)
   Genes: MetaCyc_GHR9_704_MONOMER

792. MNXR9196_i, EC 5.4.99.19
   a 16S rRNA pseudouridine516 ⇌ a 16S rRNA uridine516  (intracellular)
   Genes: MetaCyc_GHR9_945_MONOMER

793. MNXR62415_i, EC 3.2.1.52
   H2O + an N-acetyl-D-galactosalaminyl-[glycoprotein] ⇌ Polysaccharide + N-acetyl-beta-D-galactosamine  (intracellular)
   Genes: MetaCyc_GHR9_2719_MONOMER

794. 4-hydroxy-3-methoxycinnamoyl-sugar hydrolase, EC 3.1.1.73
   2 H(+) + Polysaccharide + ferulate ⇌ feruloyl-polysaccharide + H2O  (intracellular)
   Genes: MetaCyc_GHR9_239_MONOMER

795. MNXR62645_i, EC 3.2.1.52
   H2O + beta-D-GlcpNAc-(1->4)-beta-D-GlcpNAc-(1->4)-beta-D-GlcpNAc ⇌ N-acetyl-D-glucosamine + N,N'-diacetylchitobiose  (intracellular)
   Genes: MetaCyc_GHR9_2719_MONOMER

796. MNXR48354_i, EC 5.4.99.12
   a tRNA pseudouridine38-40 ⇌ a tRNA uridine38-40  (intracellular)
   Genes: MetaCyc_GHR9_3582_MONOMER or MetaCyc_GHR9_662_MONOMER

797. aryl-sulfate sulfohydrolase, EC 3.1.6.1
   H(+) + phenol + sulfate ⇌ aryl sulfate + H2O  (intracellular)
   Genes: MetaCyc_GHR9_2216_MONOMER

798. MNXR19655_i, EC 3.1.22.4
   DNA combined with exogenous DNA to form a recombinational junction ⇌ resolution of recombinational junction formation of two intact strands  (intracellular)
   Genes: MetaCyc_GHR9_4817_MONOMER or MetaCyc_GHR9_4820_MONOMER

799. MNXR63326_i
   H2O + 1D-myo-inositol (2) monophosphate ⇌ myo-inositol + phosphate  (intracellular)

800. MNXR37344_i, EC 3.1.3.25
   H2O + myo-inositol monophosphate ⇌ myo-inositol + phosphate  (intracellular)
   Genes: MetaCyc_GHR9_4769_MONOMER

801. MNXR58022_i, EC 3.1.3.25
   H2O + 1D-myo-inositol 6-phosphate(2-) ⇌ myo-inositol + phosphate  (intracellular)

802. MNXR62244_i, EC 3.1.3.25
   myo-inositol + phosphate ⇌ 1D-myo-inositol (5)-monophosphate + H2O  (intracellular)

803. MNXR19906_i, EC 3.4.21.88
   cleaved repressor LexA ⇌ repressor LexA  (intracellular)
   Genes: MetaCyc_GHR9_2595_MONOMER

804. beta-Lactamhydrolase, EC 3.5.2.6
   beta-lactam + H2O ⇌ a substituted β-amino acid  (intracellular)
   Genes: MetaCyc_GHR9_223_MONOMER or MetaCyc_GHR9_581_MONOMER or MetaCyc_GHR9_2277_MONOMER or MetaCyc_GHR9_3649_MONOMER or MetaCyc_GHR9_1882_MONOMER or MetaCyc_GHR9_3577_MONOMER

805. MNXR24206_i, EC 2.7.7.-
   an insertion sequence element IS30 ⇌ an insertion sequence IS30 with integrated transposon  (intracellular)
   Genes: MetaCyc_GHR9_1067_MONOMER or MetaCyc_GHR9_3275_MONOMER or MetaCyc_GHR9_4044_MONOMER

806. MNXR61929_i, EC 4.1.99.3
   cyclobutadipyrimidine ⇌ DNA-Adjacent-Pyrimidines  (intracellular)
   Genes: MetaCyc_GHR9_3476_MONOMER

807. ATP:3'-dephospho-CoA 5-triphosphoribosyltransferase, EC 2.7.8.25
   adenine + 2'-(5''-triphosphoribosyl)-3'-dephospho-CoA ⇌ ATP + 3'-dephospho-CoA(2-)  (intracellular)
   Genes: MetaCyc_GHR9_3465_MONOMER

808. MNXR11325_i, EC 2.7.8.26
   H(+) + GMP(3-) + adenosylcobalamin 5'-phosphate ⇌ adenosylcobinamide-GDP + alpha-ribazole 5'-phosphate(2-)  (intracellular)
   Genes: MetaCyc_GHR9_3156_MONOMER or MetaCyc_GHR9_3886_MONOMER

809. MNXR9339_i, EC 3.1.3.73
   H2O + adenosylcobalamin 5'-phosphate ⇌ adenosylcobalamin + phosphate  (intracellular)

810. MNXR63871_i
   ADP + single-stranded DNA + phosphate ⇌ a supercoiled duplex DNA + ATP  (intracellular)
   Genes: MetaCyc_GHR9_465_MONOMER or MetaCyc_GHR9_2155_MONOMER or MetaCyc_GHR9_2912_MONOMER or MetaCyc_GHR9_3350_MONOMER or MetaCyc_GHR9_4081_MONOMER or MetaCyc_GHR9_4964_MONOMER

811. MNXR22022_i, EC 3.1.1.1
   H2O + benzyl-6-hydroxy-2-cyclohexene-on-oyl ⇌ H(+) + benzyl alcohol + 6-hydroxy-2-cyclohexen-one-carboxylate  (intracellular)
   Genes: MetaCyc_GHR9_254_MONOMER or MetaCyc_GHR9_4730_MONOMER

812. MNXR22021_i, EC 3.1.1.1
   H2O + salicyl-6-hydroxy-2-cyclohexene-on-oyl ⇌ H(+) + salicyl alcohol + 6-hydroxy-2-cyclohexen-one-carboxylate  (intracellular)
   Genes: MetaCyc_GHR9_254_MONOMER or MetaCyc_GHR9_4730_MONOMER

813. benzoyl-CoA:benzyl alcohol O-benzoyltransferase, EC 2.3.1.196
   CoA + benzyl benzoate ⇌ benzoyl-CoA + benzyl alcohol  (intracellular)

814. MNXR9766_i, EC 3.1.2.23
   H2O + benzoyl-CoA ⇌ H(+) + CoA + benzoate  (intracellular)

815. MNXR21353_i
   H2O + benzyl benzoate ⇌ H(+) + benzoate + benzyl alcohol  (intracellular)

816. MNXR20822_i, EC 2.3.1.-
   a (R)-3-hydroxycerotoyl-[acp] ⇌ a trans-hexacos-2-enoyl-[acp] + H2O  (intracellular)

817. MNXR62097_i
   H(+) + AMP + cyclohexane-1-carboxyl-CoA + 2 phosphate ⇌ CoA + H2O + ATP + cyclohexanecarboxylate  (intracellular)
   Genes: MetaCyc_GHR9_621_MONOMER

818. MNXR62226_i, EC 4.1.2.25
   glycolaldehyde + 2-amino-6-(hydroxymethyl)-7,8-dihydropteridin-4-ol ⇌ 7,8-dihydromonapterin  (intracellular)
   Genes: MetaCyc_GHR9_1873_MONOMER

819. MNXR19366_i, EC 2.3.1.100
   CoA + O-palmitoyl-[myelin proteolipid] ⇌ MNXM19499_i + palmitoyl-CoA  (intracellular)
   Genes: MetaCyc_GHR9_3944_MONOMER

820. MNXR24139_i, EC 3.2.2.23
   an AP(apurinic or apyrimidinic) site created by glycosylic bond cleavage ⇌ a damaged DNA (purine or pyrimidine)  (intracellular)
   Genes: MetaCyc_GHR9_476_MONOMER

821. MNXR24324_i, EC 3.1.13.1
   AMP + RNase II substrate with no poly-A tail ⇌ RNase II poly-A substrate mRNA  (intracellular)
   Genes: MetaCyc_GHR9_3012_MONOMER or MetaCyc_GHR9_3413_MONOMER

822. BIOMASS_REACTION
   glycine + L-tyrosine zwitterion + L-aspartate(1-) + L-lysinium(1+) + L-threonine zwitterion + L-isoleucine zwitterion + L-leucine zwitterion + L-valine zwitterion + L-argininium(1+) + L-asparagine zwitterion + glutamate(1-) + L-glutamine zwitterion + L-proline + L-histidine zwitterion + L-alanine zwitterion + L-serine + L-cysteine zwitterion + L-methionine zwitterion + L-phenylalanine + L-tryptophan zwitterion + AMP + GMP(3-) + CMP + UMP(2-) + dAMP + dGMP(2-) + dCMP(2-) + dTMP + glycogen + ATP → ADP + phosphate + biomass  (biomass)

823. MNXR20651_i, EC 2.7.4.1
   ATP + long chain polyphosphate ⇌ long chain polyphosphate + ADP  (intracellular)
   Genes: MetaCyc_GHR9_3314_MONOMER

824. MNXR63593_i, EC 1.11.1.7
   hydrogen peroxide + 2 Betanidin ⇌ betanidin quinone + 2 H2O + Betanidin  (intracellular)
   Genes: MetaCyc_GHR9_1022_MONOMER or MetaCyc_GHR9_4374_MONOMER or MetaCyc_GHR9_4020_MONOMER

825. MNXR62052_i, EC 2.4.2.6
   a 2-deoxy-D-ribosyl-base + nucleobase ⇌ a 2-deoxy-D-ribosyl-base + nucleobase  (intracellular)
   Genes: MetaCyc_GHR9_1081_MONOMER